Metabolic pathways - Momordica charantia (bitter melon) (part 9 of 13)
KEGG pathway mcha01100
Organism: Momordica charantia (bitter melon) (Eukaryotes > Plants > Eudicots > Cucumber family)
Projected from a reference pathway through KEGG orthologs, so not all of it need apply to this organism.

Further reactions:
* Mercaptopyruvate <=> L-Cysteine. L-Cysteine + 2-Oxoglutarate <=> Mercaptopyruvate + Glutamate (R00896, EC 2.6.1.1). Catalysed by aspartate aminotransferase, chloroplastic: ASP5; aspartate aminotransferase, cytoplasmic: ASP3; aspartate aminotransferase, mitochondrial: 111013883, ASP1.
* Phosphoenolpyruvate <=> Pyruvate. Nucleoside triphosphate + Pyruvate <=> NDP + Phosphoenolpyruvate (R02320, EC 2.7.1.40). Catalysed by pyruvate kinase: PKP-ALPHA, 111009998, PKP-BETA1, 111013598, 111013706, 111021251, PKP3.
* Oxaloacetate <=> L-Aspartate. L-Aspartate + H2O + Oxygen <=> Oxaloacetate + Ammonia + Hydrogen peroxide (R00357, EC 1.4.3.16). Catalysed by L-aspartate oxidase: AO.
* Glyoxylate <=> Glycolate. Glycolate + NAD+ <=> Glyoxylate + NADH + H+ (R00717, EC 1.1.1.29). Catalysed by glycerate dehydrogenase: HPR.
* 2-Oxoglutarate <=> Succinyl-CoA. 2-Oxoglutarate + CoA + NAD+ <=> Succinyl-CoA + CO2 + NADH + H+ (R08549, EC 1.2.1.105). Catalysed by 2-oxoglutarate dehydrogenase E1 component: 111006506, 111010252; dihydrolipoyl dehydrogenase: 111009118, 111009711; 2-oxoglutarate dehydrogenase E2 component (dihydrolipoamide succinyltransferase): 111010406.
* trans,trans-Farnesyl diphosphate <=> Squalene. 2 trans,trans-Farnesyl diphosphate + NADPH + H+ <=> Squalene + 2 Diphosphate + NADP+ (R06223, EC 2.5.1.21). Catalysed by farnesyl-diphosphate farnesyltransferase: 111015463.
* trans,trans-Farnesyl diphosphate <=> Nerolidol. trans,trans-Farnesyl diphosphate + H2O <=> Nerolidol + Diphosphate (R08374, EC 4.2.3.48). Catalysed by (3S,6E)-nerolidol synthase: 111010706, 111010875, 111010876, 111010887.
* Lanosterol <=> 4,4-Dimethyl-5alpha-cholesta-8,14,24-trien-3beta-ol. Lanosterol + 6 Reduced ferredoxin + 6 H+ + 3 Oxygen <=> 4,4-Dimethyl-5alpha-cholesta-8,14,24-trien-3beta-ol + Formate + 6 Oxidized ferredoxin + 4 H2O (R12323, EC 1.14.15.36). Catalysed by sterol 14alpha-demethylase: CYP51G1.
* Zymosterol <=> 5alpha-Cholesta-7,24-dien-3beta-ol (R04804, EC 5.3.3.5). Catalysed by cholestenol Delta-isomerase: HYD1.
* Desmosterol <=> Cholesterol. Cholesterol + NADP+ <=> Desmosterol + H+ + NADPH (R01457, EC 1.3.1.72). Catalysed by Delta24-sterol reductase: 111019723, 111020726.
* 7-Dehydrodesmosterol <=> 7-Dehydrocholesterol. 7-Dehydrodesmosterol + NADPH + H+ <=> 7-Dehydrocholesterol + NADP+ (R07507, EC 1.3.1.72). Catalysed by Delta24-sterol reductase: 111019723, 111020726.
* Lathosterol <=> 5alpha-Cholesta-7,24-dien-3beta-ol. Lathosterol + NADP+ <=> 5alpha-Cholesta-7,24-dien-3beta-ol + NADPH + H+ (R05703, EC 1.3.1.72). Catalysed by Delta24-sterol reductase: 111019723, 111020726.
* 2-Methylpropanoyl-CoA <=> 2-Methylprop-2-enoyl-CoA. 2-Methylpropanoyl-CoA + Acceptor <=> 2-Methylprop-2-enoyl-CoA + Reduced acceptor (R02661, EC 1.3.8.7). Catalysed by acyl-CoA dehydrogenase: IBR3.
* 2-Methylprop-2-enoyl-CoA <=> (S)-3-Hydroxyisobutyryl-CoA. 2-Methylprop-2-enoyl-CoA + H2O <=> (S)-3-Hydroxyisobutyryl-CoA (R04224, EC 4.2.1.17). Catalysed by enoyl-CoA hydratase: ECHIA.
* (S)-3-Hydroxyisobutyryl-CoA <=> (S)-3-Hydroxyisobutyrate. (S)-3-Hydroxyisobutyryl-CoA + H2O <=> CoA + (S)-3-Hydroxyisobutyrate (R05064, EC 3.1.2.4). Catalysed by 3-hydroxyisobutyryl-CoA hydrolase: 111011534, 111012459, 111016041, 111020788, 111024235.
* (S)-3-Hydroxyisobutyrate <=> (S)-Methylmalonate semialdehyde. (S)-3-Hydroxyisobutyrate + NAD+ <=> (S)-Methylmalonate semialdehyde + NADH + H+ (R05066, EC 1.1.1.31). Catalysed by 3-hydroxyisobutyrate dehydrogenase: 111017673, 111021913; 3-hydroxyisobutyrate/3-hydroxypropionate dehydrogenase: 111010940.
* (S)-Methylmalonate semialdehyde <=> Propanoyl-CoA. (S)-Methylmalonate semialdehyde + CoA + NAD+ <=> Propanoyl-CoA + CO2 + NADH + H+ (R00935, EC 1.2.1.27). Catalysed by malonate-semialdehyde dehydrogenase (acetylating) / methylmalonate-semialdehyde dehydrogenase: 111005478, ALDH6B2.
* (S)-Methylmalonate semialdehyde <=> Methylmalonate. (S)-Methylmalonate semialdehyde + NAD+ + H2O <=> Methylmalonate + NADH + H+ (R03869, EC 1.2.1.3). Catalysed by aldehyde dehydrogenase (NAD+): ALDH3H1, ALDH2B4, ALDH3F1, 111017407, 111025564; aldehyde dehydrogenase family 7 member A1: ALDH7B4.
* 2-Methylpropanoyl-CoA <=> [Dihydrolipoyllysine-residue (2-methylpropanoyl)transferase] S-(2-methylpropanoyl)dihydrolipoyllysine. 2-Methylpropanoyl-CoA + Enzyme N6-(dihydrolipoyl)lysine <=> CoA + [Dihydrolipoyllysine-residue (2-methylpropanoyl)transferase] S-(2-methylpropanoyl)dihydrolipoyllysine (R02662, EC 2.3.1.168). Catalysed by 2-oxoisovalerate dehydrogenase E2 component (dihydrolipoyl transacylase): BCE2.
* (9Z,12Z,15Z)-Octadecatrienoic acid <=> Phosphatidylcholine. Phosphatidylcholine + H2O <=> 1-Acyl-sn-glycero-3-phosphocholine + (9Z,12Z,15Z)-Octadecatrienoic acid (R07859, EC 3.1.1.4). Catalysed by secretory phospholipase A2: PLA2-ALPHA (111007165); TAG lipase / steryl ester hydrolase / phospholipase A2 / LPA acyltransferase: 111021312.
* Phosphatidylcholine <=> Phosphatidate. Phosphatidylcholine + H2O <=> Phosphatidate + Choline (R01310, EC 3.1.4.4). Catalysed by phospholipase D1/2: 111004699, PLDDELTA (111005587), PLDP1 (111009545), 111014077, 111015574, 111016045, PLDEPSILON (111016958), 111020410, 111021129, 111023278; phospholipase D3/4: 111008064.
* (9Z,12Z,15Z)-Octadecatrienoic acid <=> Phosphatidylcholine. Phosphatidylcholine + H2O <=> 2-Acyl-sn-glycero-3-phosphocholine + (9Z,12Z,15Z)-Octadecatrienoic acid (R07860, EC 3.1.1.32). Catalysed by phospholipase A1: 111012603, LCAT3 (111014171).
* Phenylpyruvate <=> 2-Hydroxyphenylacetate. Phenylpyruvate + Oxygen <=> 2-Hydroxyphenylacetate + CO2 (R01372, EC 1.13.11.27). Catalysed by 4-hydroxyphenylpyruvate dioxygenase: PDS1.
* Phenylpyruvate <=> 2-Hydroxy-3-phenylpropenoate (R01378, EC 5.3.2.1). Catalysed by phenylpyruvate tautomerase: 111006808, 111013854, 111013868, 111013871.
* 2-Phenylacetamide <=> Phenylacetic acid. 2-Phenylacetamide + H2O <=> Phenylacetic acid + Ammonia (R02540, EC 3.5.1.4). Catalysed by amidase: 111008027, 111008028, 111015398, 111015494, AMI1 (111023546).
* 3-Fumarylpyruvate <=> Fumarate + Pyruvate. 3-Fumarylpyruvate + H2O <=> Fumarate + Pyruvate (R01085, EC 3.7.1.5). Catalysed by acylpyruvate hydrolase: 111009147.
* L-Phenylalanine <=> Phenethylamine. L-Phenylalanine <=> Phenethylamine + CO2 (R00699, EC 4.1.1.28). Catalysed by aromatic-L-amino-acid/L-tryptophan decarboxylase: AAS.
* L-Tyrosine + 3,4-Dihydroxy-L-phenylalanine <=> Dopaquinone. 3,4-Dihydroxy-L-phenylalanine + L-Tyrosine + Oxygen <=> Dopaquinone + 3,4-Dihydroxy-L-phenylalanine + H2O (R02078, EC 1.10.3.1). Catalysed by polyphenol oxidase: 111010634, 111010674.
* 3-(4-Hydroxyphenyl)pyruvate <=> 2-Hydroxy-3-(4-hydroxyphenyl)propenoate (R03342, EC 5.3.2.1). Catalysed by phenylpyruvate tautomerase: 111006808, 111013854, 111013868, 111013871.
* Mandelonitrile <=> Hydrogen cyanide. Mandelonitrile <=> Hydrogen cyanide + Benzaldehyde (R01767, EC 4.1.2.10). Catalysed by (R)-mandelonitrile lyase: 111020834, 111020835, 111020836, 111020841.
* Mandelonitrile <=> Prunasin. Prunasin + H2O <=> Mandelonitrile + D-Glucose (R02558, EC 3.2.1.21). Catalysed by beta-glucosidase: BGLU40 (111005139), BGLU41 (111010372), BGLU42 (111014184), 111021432; beta-glucosidase: 111007174, 111015489, 111018764, 111018940, 111018941, 111018971, 111022482, 111022483, 111022484; beta-glucosidase: 111008900, 111010344, 111010739, 111012798.
* Prunasin <=> Amygdalin. Prunasin + D-Glucose <=> Amygdalin + H2O (R02985, EC 3.2.1.21). Catalysed by beta-glucosidase: BGLU40, BGLU41, BGLU42, 111021432; beta-glucosidase: 111007174, 111015489, 111018764, 111018940, 111018941, 111018971, 111022482, 111022483, 111022484; beta-glucosidase: 111008900, 111010344, 111010739, 111012798.
* Caffeate <=> Caffeoyl-CoA. ATP + Caffeate + CoA <=> AMP + Diphosphate + Caffeoyl-CoA (R01943, EC 6.2.1.12). Catalysed by 4-coumarate--CoA ligase: 111007257, 111008964, 111008965, 111018921, ACOS5, 111020482, 111020820, 111020903, 111024459.
* Caffeoyl-CoA <=> Eriodictyol chalcone. Caffeoyl-CoA + 3 Malonyl-CoA <=> Eriodictyol chalcone + 4 CoA + 3 CO2 (R07988, EC 2.3.1.74). Catalysed by chalcone synthase: 111009641.
* Eriodictyol <=> Taxifolin. Eriodictyol + 2-Oxoglutarate + Oxygen <=> Taxifolin + Succinate + CO2 (R03640, EC 1.14.11.9). Catalysed by naringenin 3-dioxygenase: F3H, 111023502, 111024602.
* Taxifolin <=> Quercetin. Taxifolin + 2-Oxoglutarate + Oxygen <=> Quercetin + Succinate + CO2 + H2O (R02160, EC 1.14.20.6). Catalysed by flavonol synthase: FLS1 (111011799).
* Quercetin <=> Isoquercitrin. Isoquercitrin + H2O <=> Quercetin + beta-D-Glucose (R13065, EC 3.2.1.21). Catalysed by beta-glucosidase: 111007174, 111015489, 111018764, 111018940, 111018941, 111018971, 111022482, 111022483, 111022484; beta-glucosidase: 111008900, 111010344, 111010739, 111012798.
* Caffeate <=> Ferulate. S-Adenosyl-L-methionine + Caffeate <=> S-Adenosyl-L-homocysteine + Ferulate (R03366, EC 2.1.1.68). Catalysed by caffeic acid 3-O-methyltransferase / acetylserotonin O-methyltransferase / flavone 3'-O-methyltransferase: OMT1, 111013374, 111013400, 111021443.
* Ferulate <=> Feruloyl-CoA. ATP + Ferulate + CoA <=> AMP + Diphosphate + Feruloyl-CoA (R02194, EC 6.2.1.12). Catalysed by 4-coumarate--CoA ligase: 111007257, 111008964, 111008965, 111018921, ACOS5, 111020482, 111020820, 111020903, 111024459.
* 5-Hydroxyferuloyl-CoA <=> 5-Hydroxyconiferaldehyde. 5-Hydroxyferuloyl-CoA + NADPH + H+ <=> 5-Hydroxyconiferaldehyde + CoA + NADP+ (R06569, EC 1.2.1.44). Catalysed by cinnamoyl-CoA reductase: 111020774, 111020985, 111020994.
* 5-Hydroxyferuloyl-CoA <=> Sinapoyl-CoA. 5-Hydroxyferuloyl-CoA + S-Adenosyl-L-methionine <=> Sinapoyl-CoA + S-Adenosyl-L-homocysteine (R06578, EC 2.1.1.104). Catalysed by caffeoyl-CoA O-methyltransferase: 111005882, CCOAOMT1, 111017629, 111019721.
* Sinapoyl-CoA <=> Sinapoyl aldehyde. Sinapoyl aldehyde + CoA + NADP+ <=> Sinapoyl-CoA + NADPH + H+ (R02220, EC 1.2.1.44). Catalysed by cinnamoyl-CoA reductase: 111020774, 111020985, 111020994.
* 5-Hydroxyferulic acid <=> Sinapate. S-Adenosyl-L-methionine + 5-Hydroxyferulic acid <=> S-Adenosyl-L-homocysteine + Sinapate (R02379, EC 2.1.1.68). Catalysed by caffeic acid 3-O-methyltransferase / acetylserotonin O-methyltransferase / flavone 3'-O-methyltransferase: OMT1, 111013374, 111013400, 111021443.
* Sinapate <=> Sinapoyl-CoA. ATP + Sinapate + CoA <=> AMP + Diphosphate + Sinapoyl-CoA (R02221, EC 6.2.1.12). Catalysed by 4-coumarate--CoA ligase: 111007257, 111008964, 111008965, 111018921, ACOS5, 111020482, 111020820, 111020903, 111024459.
* 5-Hydroxyferulic acid <=> 5-Hydroxyferuloyl-CoA. 5-Hydroxyferulic acid + CoA + ATP <=> 5-Hydroxyferuloyl-CoA + AMP + Diphosphate (R06583, EC 6.2.1.12). Catalysed by 4-coumarate--CoA ligase: 111007257, 111008964, 111008965, 111018921, ACOS5, 111020482, 111020820, 111020903, 111024459.
* 4-Coumaryl alcohol <=> p-Hydroxyphenyl lignin (R04007, EC 1.11.1.7). Catalysed by peroxidase: 111005274, 111005409, 111005720, 111005991, 111006126, PRX52 (111006181), 111006222, 111006442, 111007361, 111007829, 111007914, 111008168, 111008528, 111008683, 111008893, 111009836, 111009844, PRXR1 (111010772), 111010969, 111010990, 111011620, 111012210, 111012215, RHS18 (111012699), 111013679, PER64 (111014007), 111014440, 111014707, 111014955, 111016753, 111016786, 111017175, 111017531, 111017798, 111017932, 111017988, 111018010, 111018082, 111018087, 111018385, 111019137, 111019293, 111019777, 111020034, 111020144, 111021183, 111021185, 111021188, 111021192, 111021195, 111021196, 111021222, 111021223, 111021279, 111021556, 111021564, 111021574, 111021590, 111021694, 111022037, 111022044, 111024226, 111025414, 111025909; peroxiredoxin 6: PER1 (111009213).
* 5-O-Caffeoylshikimic acid <=> Caffeate. 5-O-Caffeoylshikimic acid + H2O <=> Caffeate + Shikimate (R10701, EC 3.1.1.-). Catalysed by caffeoylshikimate esterase: 111006719, 111010007, 111021087, 111022337, 111022456, 111024458.
* Coniferyl alcohol <=> Guaiacyl lignin (R02596, EC 1.11.1.7). Catalysed by peroxidase: 111005274, 111005409, 111005720, 111005991, 111006126, PRX52, 111006222, 111006442, 111007361, 111007829, 111007914, 111008168, 111008528, 111008683, 111008893, 111009836, 111009844, PRXR1, 111010969, 111010990, 111011620, 111012210, 111012215, RHS18, 111013679, PER64, 111014440, 111014707, 111014955, 111016753, 111016786, 111017175, 111017531, 111017798, 111017932, 111017988, 111018010, 111018082, 111018087, 111018385, 111019137, 111019293, 111019777, 111020034, 111020144, 111021183, 111021185, 111021188, 111021192, 111021195, 111021196, 111021222, 111021223, 111021279, 111021556, 111021564, 111021574, 111021590, 111021694, 111022037, 111022044, 111024226, 111025414, 111025909; peroxiredoxin 6: PER1.
* Sinapyl alcohol <=> Syringyl lignin (R03919, EC 1.11.1.7). Catalysed by peroxidase: 111005274, 111005409, 111005720, 111005991, 111006126, PRX52, 111006222, 111006442, 111007361, 111007829, 111007914, 111008168, 111008528, 111008683, 111008893, 111009836, 111009844, PRXR1, 111010969, 111010990, 111011620, 111012210, 111012215, RHS18, 111013679, PER64, 111014440, 111014707, 111014955, 111016753, 111016786, 111017175, 111017531, 111017798, 111017932, 111017988, 111018010, 111018082, 111018087, 111018385, 111019137, 111019293, 111019777, 111020034, 111020144, 111021183, 111021185, 111021188, 111021192, 111021195, 111021196, 111021222, 111021223, 111021279, 111021556, 111021564, 111021574, 111021590, 111021694, 111022037, 111022044, 111024226, 111025414, 111025909; peroxiredoxin 6: PER1.
* 2,3-Bisphospho-D-glycerate <=> 2-Phospho-D-glycerate. 2,3-Bisphospho-D-glycerate + H2O <=> 2-Phospho-D-glycerate + Orthophosphate (R09532, EC 3.1.3.80). Catalysed by multiple inositol-polyphosphate phosphatase / 2,3-bisphosphoglycerate 3-phosphatase: 111015966.
* D-Fructose 6-phosphate <=> D-Fructose 1,6-bisphosphate. Diphosphate + D-Fructose 6-phosphate <=> Orthophosphate + D-Fructose 1,6-bisphosphate (R00764, EC 2.7.1.90). Catalysed by diphosphate-dependent phosphofructokinase: MEE51 (111005648), 111011887, 111012611.
* D-Ribulose 5-phosphate <=> D-Ribulose. ATP + D-Ribulose <=> ADP + D-Ribulose 5-phosphate (R01526, EC 2.7.1.47). Catalysed by D-ribulokinase: 111020887; D-ribulokinase: XK-1 (111015510).
* GTP <=> GMP. GTP + H2O <=> GMP + Diphosphate (R00426, EC 3.6.1.9). Catalysed by ectonucleotide pyrophosphatase/phosphodiesterase family member 1/3: 111021915.
* GMP <=> GDP. GDP + H2O <=> GMP + Orthophosphate (R00328, EC 3.6.1.5). Catalysed by apyrase: 111014161; apyrase: 111021140, 111021142, 111023164.
* GDP <=> GTP. GTP + H2O <=> GDP + Orthophosphate (R00335, EC 3.6.1.5). Catalysed by apyrase: 111014161; apyrase: 111021140, 111021142, 111023164.
* GTP <=> Guanosine 3'-diphosphate 5'-triphosphate. ATP + GTP <=> AMP + Guanosine 3'-diphosphate 5'-triphosphate (R00429, EC 2.7.6.5). Catalysed by GTP pyrophosphokinase: CRSH (111009355), RSH3 (111014294), 111020291, RSH1 (111022415).
* Guanosine 3'-diphosphate 5'-triphosphate <=> Guanosine 3',5'-bis(diphosphate). Guanosine 3'-diphosphate 5'-triphosphate + H2O <=> Guanosine 3',5'-bis(diphosphate) + Orthophosphate (R03409, EC 3.6.1.11). Catalysed by exopolyphosphatase: 111015809.
* GDP <=> GTP. GTP + Pyruvate <=> GDP + Phosphoenolpyruvate (R00430, EC 2.7.1.40). Catalysed by pyruvate kinase: PKP-ALPHA, 111009998, PKP-BETA1, 111013598, 111013706, 111021251, PKP3.
* GTP <=> 3',5'-Cyclic GMP. GTP <=> 3',5'-Cyclic GMP + Diphosphate (R00434, EC 4.6.1.2). Catalysed by phytosulfokine receptor 1: 111021583; leucine-rich repeat receptor-like protein kinase PEPR: PEPR1 (111020327).
* Guanine <=> GMP. GMP + Diphosphate <=> Guanine + 5-Phospho-alpha-D-ribose 1-diphosphate (R01229, EC 2.4.2.8). Catalysed by hypoxanthine phosphoribosyltransferase: HGPT (111006034).
* Guanosine <=> Xanthosine. Guanosine + H2O <=> Xanthosine + Ammonia (R02145, EC 3.5.4.15). Catalysed by guanosine deaminase: 111021013.
* Xanthine <=> Xanthosine 5'-phosphate. Xanthosine 5'-phosphate + Diphosphate <=> Xanthine + 5-Phospho-alpha-D-ribose 1-diphosphate (R02142, EC 2.4.2.8). Catalysed by hypoxanthine phosphoribosyltransferase: HGPT.
* Xanthosine 5'-phosphate <=> Xanthosine. Xanthosine 5'-phosphate + H2O <=> Xanthosine + Orthophosphate (R02719, EC 3.1.3.5). Catalysed by 5'/3'-nucleotidase: 111009400, 111020355.
* 1,7-Dimethylxanthine <=> 1,7-Dimethyluric acid. 1,7-Dimethylxanthine + Oxygen + H2O <=> 1,7-Dimethyluric acid + Hydrogen peroxide (R07977, EC 1.17.3.2). Catalysed by xanthine dehydrogenase/oxidase: 111021441.
* dGTP <=> dGMP. dGTP + H2O <=> dGMP + Diphosphate (R01855, EC 3.6.1.-). Catalysed by XTP/dITP diphosphohydrolase: 111016105.
* Deoxyguanosine <=> dGMP. dGMP + H2O <=> Deoxyguanosine + Orthophosphate (R01968, EC 3.1.3.5, 3.1.3.89). Catalysed by 5'/3'-nucleotidase: 111009400, 111020355; 5'-deoxynucleotidase: 111015177, 111020874.
* Dihydrofolate <=> Folate. Dihydrofolate + NAD+ <=> Folate + NADH + H+ (R02235, EC 1.5.1.3). Catalysed by dihydrofolate reductase / thymidylate synthase: 111015400.
* Folate <=> Tetrahydrofolate. Tetrahydrofolate + 2 NAD+ <=> Folate + 2 NADH + 2 H+ (R00937, EC 1.5.1.3). Catalysed by dihydrofolate reductase / thymidylate synthase: 111015400.
* Tetrahydrofolate <=> 10-Formyltetrahydrofolate. 10-Formyltetrahydrofolate + H2O <=> Formate + Tetrahydrofolate (R00944, EC 3.5.1.10). Catalysed by formyltetrahydrofolate deformylase: 111021362.
* Folinic acid <=> 5,10-Methenyltetrahydrofolate. ATP + Folinic acid + H+ <=> ADP + Orthophosphate + 5,10-Methenyltetrahydrofolate (R02301, EC 6.3.3.2). Catalysed by 5-formyltetrahydrofolate cyclo-ligase: COG0212 (111006765), 5-FCL (111007435).
* Tetrahydrofolate <=> 10-Formyltetrahydrofolate. L-Methionyl-tRNA + 10-Formyltetrahydrofolate <=> Tetrahydrofolate + N-Formylmethionyl-tRNA (R03940, EC 2.1.2.9). Catalysed by methionyl-tRNA formyltransferase: PDE194 (111013259).
* Tetrahydrofolate <=> 5,10-Methenyltetrahydrofolate. 5'-Phosphoribosylglycinamide + 5,10-Methenyltetrahydrofolate + H2O <=> 5'-Phosphoribosyl-N-formylglycinamide + Tetrahydrofolate (R04326, EC 2.1.2.2). Catalysed by phosphoribosylglycinamide formyltransferase: 111022206.
* Folate <=> Tetrahydrofolate. Tetrahydrofolate + 2 NADP+ <=> Folate + 2 NADPH + 2 H+ (R00940, EC 1.5.1.3). Catalysed by dihydrofolate reductase / thymidylate synthase: 111015400.
* Dihydrofolate <=> Folate. Dihydrofolate + NADP+ <=> Folate + NADPH + H+ (R02236, EC 1.5.1.3). Catalysed by dihydrofolate reductase / thymidylate synthase: 111015400.
* Methanethiol <=> Hydrogen sulfide. Methanethiol + Oxygen + H2O <=> Hydrogen sulfide + Formaldehyde + Hydrogen peroxide (R01851, EC 1.8.3.4). Catalysed by methanethiol oxidase: 111016187.
* Thiosulfate <=> Sulfite. Thiosulfate + Cyanide ion <=> Sulfite + Thiocyanate (R01931, EC 2.8.1.1). Catalysed by thiosulfate/3-mercaptopyruvate sulfurtransferase: 111017740.
* Sulfate <=> Adenylyl sulfate. ADP + Sulfate <=> Orthophosphate + Adenylyl sulfate (R00530, EC 2.7.7.5). Catalysed by sulfate adenylyltransferase (ADP) / adenylylsulfatase: HINT4 (111021957).
* ADP <=> AMP. ADP + H2O <=> AMP + Orthophosphate (R00122, EC 3.6.1.5). Catalysed by apyrase: 111014161; apyrase: 111021140, 111021142, 111023164.
* AMP <=> Adenosine. ATP + Adenosine <=> ADP + AMP (R00185, EC 2.7.1.20). Catalysed by adenosine kinase: 111006504, 111014318.
* AMP <=> Adenine. AMP + Diphosphate <=> Adenine + 5-Phospho-alpha-D-ribose 1-diphosphate (R00190, EC 2.4.2.7). Catalysed by adenine phosphoribosyltransferase: 111004836, 111005136, APT3 (111021357), 111023363.
* ATP <=> AMP. ATP + H2O <=> AMP + Diphosphate (R00087, EC 3.6.1.9). Catalysed by ectonucleotide pyrophosphatase/phosphodiesterase family member 1/3: 111021915.
* dATP <=> dADP. dATP + Pyruvate <=> dADP + Phosphoenolpyruvate (R01138, EC 2.7.1.40). Catalysed by pyruvate kinase: PKP-ALPHA, 111009998, PKP-BETA1, 111013598, 111013706, 111021251, PKP3.
* dADP <=> dAMP. ATP + dAMP <=> ADP + dADP (R01547, EC 2.7.4.3). Catalysed by adenylate kinase: AMK2, ADK1, 111008637, 111009068, 111010199, 111013160, ADK, 111021476; adenylate kinase: AAK6.
* dAMP <=> Deoxyadenosine. dAMP + H2O <=> Deoxyadenosine + Orthophosphate (R02088, EC 3.1.3.5, 3.1.3.89). Catalysed by 5'/3'-nucleotidase: 111009400, 111020355; 5'-deoxynucleotidase: 111015177, 111020874.
* Sulfate <=> Adenylyl sulfate. Adenylyl sulfate + H2O <=> AMP + Sulfate (R00531, EC 3.6.2.1). Catalysed by sulfate adenylyltransferase (ADP) / adenylylsulfatase: HINT4.
* Sulfite <=> Sulfate. Sulfite + Oxygen + H2O <=> Sulfate + Hydrogen peroxide (R00533, EC 1.8.3.1). Catalysed by sulfite oxidase: SOX (111006477).
* S-Sulfanylglutathione <=> Sulfite. S-Sulfanylglutathione + Oxygen + H2O <=> Glutathione + Sulfite (R08678, EC 1.13.11.18). Catalysed by sulfur dioxygenase: GLY3 (111012255).
* L-Methionine <=> Methanethiol. L-Methionine + H2O <=> Methanethiol + Ammonia + 2-Oxobutanoate (R00654, EC 4.4.1.11). Catalysed by methionine-gamma-lyase: 111014781, 111026086.
* L-Methionine <=> 4-Methylthio-2-oxobutanoic acid. L-Methionine + Indolepyruvate <=> 4-Methylthio-2-oxobutanoic acid + L-Tryptophan (R12055, EC 2.6.1.-). Catalysed by aromatic aminotransferase: 111017541.
* 1-(5'-Phosphoribosyl)-5-amino-4-imidazolecarboxamide <=> 5-Amino-4-imidazolecarboxyamide. 1-(5'-Phosphoribosyl)-5-amino-4-imidazolecarboxamide + Diphosphate <=> 5-Amino-4-imidazolecarboxyamide + 5-Phospho-alpha-D-ribose 1-diphosphate (R04378, EC 2.4.2.7). Catalysed by adenine phosphoribosyltransferase: 111004836, 111005136, APT3, 111023363.
* IMP <=> Hypoxanthine. IMP + Diphosphate <=> Hypoxanthine + 5-Phospho-alpha-D-ribose 1-diphosphate (R01132, EC 2.4.2.8). Catalysed by hypoxanthine phosphoribosyltransferase: HGPT.
* Dimethylallyl diphosphate <=> tRNA containing 6-isopentenyladenosine. Dimethylallyl diphosphate + tRNA adenine <=> Diphosphate + tRNA containing 6-isopentenyladenosine (R01122, EC 2.5.1.75). Catalysed by tRNA dimethylallyltransferase: IPT2 (111012742), IPT9 (111012909).
* Dimethylallyl diphosphate <=> Isopentenyladenosine-5'-triphosphate. Dimethylallyl diphosphate + ATP <=> Isopentenyladenosine-5'-triphosphate + Diphosphate (R08051, EC 2.5.1.112). Catalysed by adenylate dimethylallyltransferase (cytokinin synthase): 111007596, 111018461.
* Isopentenyladenosine-5'-triphosphate <=> trans-Zeatin riboside triphosphate. Isopentenyladenosine-5'-triphosphate + [Reduced NADPH---hemoprotein reductase] + Oxygen <=> trans-Zeatin riboside triphosphate + [Oxidized NADPH---hemoprotein reductase] + H2O (R08053). Catalysed by cytokinin trans-hydroxylase: 111006178, CYP735A1 (111016885).
* 3-Methyl-2-oxobutanoic acid <=> [Dihydrolipoyllysine-residue (2-methylpropanoyl)transferase] S-(2-methylpropanoyl)dihydrolipoyllysine. 3-Methyl-2-oxobutanoic acid + Enzyme N6-(lipoyl)lysine <=> [Dihydrolipoyllysine-residue (2-methylpropanoyl)transferase] S-(2-methylpropanoyl)dihydrolipoyllysine + CO2 (R01701, EC 1.2.4.4). Catalysed by 2-oxoisovalerate dehydrogenase E1 component subunit alpha: 111005384, 111021170; 2-oxoisovalerate dehydrogenase E1 component subunit beta: 111016561.
* 2-Oxobutanoate <=> 2-(alpha-Hydroxypropyl)thiamine diphosphate. 2-Oxobutanoate + Thiamin diphosphate <=> 2-(alpha-Hydroxypropyl)thiamine diphosphate + CO2 (R10996, EC 1.2.4.4). Catalysed by 2-oxoisovalerate dehydrogenase E1 component subunit alpha: 111005384, 111021170; 2-oxoisovalerate dehydrogenase E1 component subunit beta: 111016561.
* 2-(alpha-Hydroxypropyl)thiamine diphosphate <=> Enzyme N6-(S-propyldihydrolipoyl)lysine. 2-(alpha-Hydroxypropyl)thiamine diphosphate + Enzyme N6-(lipoyl)lysine <=> Enzyme N6-(S-propyldihydrolipoyl)lysine + Thiamin diphosphate (R10997, EC 1.2.4.4). Catalysed by 2-oxoisovalerate dehydrogenase E1 component subunit alpha: 111005384, 111021170; 2-oxoisovalerate dehydrogenase E1 component subunit beta: 111016561.
* (S)-3-Methyl-2-oxopentanoic acid <=> [Dihydrolipoyllysine-residue (2-methylpropanoyl)transferase] S-(2-methylbutanoyl)dihydrolipoyllysine. (S)-3-Methyl-2-oxopentanoic acid + Enzyme N6-(lipoyl)lysine <=> [Dihydrolipoyllysine-residue (2-methylpropanoyl)transferase] S-(2-methylbutanoyl)dihydrolipoyllysine + CO2 (R04225, EC 1.2.4.4). Catalysed by 2-oxoisovalerate dehydrogenase E1 component subunit alpha: 111005384, 111021170; 2-oxoisovalerate dehydrogenase E1 component subunit beta: 111016561.
* (S)-2-Methylbutanoyl-CoA <=> [Dihydrolipoyllysine-residue (2-methylpropanoyl)transferase] S-(2-methylbutanoyl)dihydrolipoyllysine. (S)-2-Methylbutanoyl-CoA + Enzyme N6-(dihydrolipoyl)lysine <=> CoA + [Dihydrolipoyllysine-residue (2-methylpropanoyl)transferase] S-(2-methylbutanoyl)dihydrolipoyllysine (R03174, EC 2.3.1.168). Catalysed by 2-oxoisovalerate dehydrogenase E2 component (dihydrolipoyl transacylase): BCE2.
* alpha-D-Glucose <=> D-Fructose (R00878, EC 5.3.1.5). Catalysed by xylose isomerase: 111020849.
* D-Fructose <=> D-Fructose 6-phosphate. ATP + D-Fructose <=> ADP + D-Fructose 6-phosphate (R00760, EC 2.7.1.1, 2.7.1.4). Catalysed by hexokinase: HKL3, HXK2, HXK3, 111020661, 111021608, HXK1; fructokinase: 111013308, 111018577, 111026130.
* D-Fructose 1-phosphate <=> Glycerone phosphate. D-Fructose 1-phosphate <=> Glycerone phosphate + D-Glyceraldehyde (R02568, EC 4.1.2.13). Catalysed by fructose-bisphosphate aldolase, class I: 111010338, 111013656, 111014312, 111015380, 111020058.
* alpha-D-Glucose <=> beta-D-Glucose (R01602, EC 5.1.3.3). Catalysed by aldose 1-epimerase: 111007306, 111007320, 111025655.
* beta-D-Glucose <=> beta-D-Glucose 6-phosphate. ATP + beta-D-Glucose <=> ADP + beta-D-Glucose 6-phosphate (R01600, EC 2.7.1.1). Catalysed by hexokinase: HKL3, HXK2, HXK3, 111020661, 111021608, HXK1.
* CTP <=> CMP. CTP + H2O <=> CMP + Diphosphate (R00515, EC 3.6.1.9). Catalysed by ectonucleotide pyrophosphatase/phosphodiesterase family member 1/3: 111021915.
* CMP <=> Cytidine. CMP + H2O <=> Cytidine + Orthophosphate (R00511, EC 3.1.3.5, 3.1.3.91). Catalysed by 5'/3'-nucleotidase: 111009400, 111020355; 7-methylguanosine nucleotidase: 111018671.
* Uridine <=> Uracil. Uridine + H2O <=> Uracil + D-Ribose (R01080, EC 3.2.2.3). Catalysed by uridine nucleosidase: URH1 (111005825), URH2 (111021809).
* Malonate <=> Malonyl-CoA. ATP + Malonate + CoA <=> AMP + Diphosphate + Malonyl-CoA (R12300, EC 6.2.1.76, 6.2.1.-). Catalysed by malonyl-CoA/methylmalonyl-CoA synthetase: AAE13.
* Uracil <=> Pseudouridine 5'-phosphate. Uracil + D-Ribose 5-phosphate <=> Pseudouridine 5'-phosphate + H2O (R01055, EC 4.2.1.70). Catalysed by pseudouridylate synthase: 111021655.
* CMP <=> Cytidine. ATP + Cytidine <=> ADP + CMP (R00513, EC 2.7.1.48). Catalysed by uridine kinase: 111007220, 111010337, 111017589, UKL2 (111021502).
* CMP <=> Cytidine. UTP + Cytidine <=> UDP + CMP (R00516). Catalysed by uridine kinase: 111007220, 111010337, 111017589, UKL2.
* CMP <=> Cytidine. GTP + Cytidine <=> GDP + CMP (R00517, EC 2.7.1.48). Catalysed by uridine kinase: 111007220, 111010337, 111017589, UKL2.
* CMP <=> Cytidine. dATP + Cytidine <=> dADP + CMP (R01548). Catalysed by uridine kinase: 111007220, 111010337, 111017589, UKL2.
* CMP <=> Cytidine. dGTP + Cytidine <=> dGDP + CMP (R02091). Catalysed by uridine kinase: 111007220, 111010337, 111017589, UKL2.
* CMP <=> Cytidine. dCTP + Cytidine <=> dCDP + CMP (R02371). Catalysed by uridine kinase: 111007220, 111010337, 111017589, UKL2.
* CMP <=> Cytidine. dUTP + Cytidine <=> dUDP + CMP (R02372). Catalysed by uridine kinase: 111007220, 111010337, 111017589, UKL2.
* CTP <=> CDP. CTP + H2O <=> CDP + Orthophosphate (R00569, EC 3.6.1.5). Catalysed by apyrase: 111014161; apyrase: 111021140, 111021142, 111023164.
* CDP <=> CMP. ATP + CMP <=> ADP + CDP (R00512, EC 2.7.4.14). Catalysed by UMP-CMP kinase: 111011694, 111016119, 111022800.
* CDP <=> CMP. CDP + H2O <=> CMP + Orthophosphate (R00514, EC 3.6.1.5). Catalysed by apyrase: 111014161; apyrase: 111021140, 111021142, 111023164.
